# Cardiolipin Biosynthesis CL(8:0/12:0/i-16:0/i-22:0) (SMP0668470)

Organism: Rattus norvegicus
Category: Metabolite Pathway / Metabolic
Propagated by homology from SMP0227437

## Description
Cardiolipin (CL) is an important component of the inner mitochondrial membrane where it constitutes about 20% of the total lipid composition. It is essential for the optimal function of numerous enzymes that are involved in mitochondrial energy metabolism (Wikipedia). Cardiolipin biosynthesis occurs mainly in the mitochondria, but there also exists an alternative synthesis route for CDP-diacylglycerol that takes place in the endoplasmic reticulum. This second route may supplement this pathway. All membrane-localized enzymes are coloured dark green in the image. First, dihydroxyacetone phosphate (or glycerone phosphate) from glycolysis is used by the cytosolic enzyme glycerol-3-phosphate dehydrogenase [NAD(+)] to synthesize sn-glycerol 3-phosphate. Second, the mitochondrial outer membrane enzyme glycerol-3-phosphate acyltransferase esterifies an acyl-group to the sn-1 position of sn-glycerol 3-phosphate to form 1-acyl-sn-glycerol 3-phosphate (lysophosphatidic acid or LPA). Third, the enzyme 1-acyl-sn-glycerol-3-phosphate acyltransferase converts LPA into phosphatidic acid (PA or 1,2-diacyl-sn-glycerol 3-phosphate) by esterifying an acyl-group to the sn-2 position of the glycerol backbone. PA is then transferred to the inner mitochondrial membrane to continue cardiolipin synthesis. Fourth, magnesium-dependent phosphatidate cytidylyltransferase catalyzes the conversion of PA into CDP-diacylglycerol. Fifth, CDP-diacylglycerol--glycerol-3-phosphate 3-phosphatidyltransferase synthesizes phosphatidylglycerophosphate (PGP). Sixth, phosphatidylglycerophosphatase and protein-tyrosine phosphatase dephosphorylates PGP to form phosphatidylglycerol (PG). Last, cardiolipin synthase catalyzes the synthesis of cardiolipin by transferring a phosphatidyl group from a second CDP-diacylglycerol to PG. It requires a divalent metal cation cofactor.

## References
PMID 15057822, PMID 22673903, PMID 15489334, PMID 15632090